One subsystem of The Consensus Genome-Scale Metabolic Model of Yeast (hongzhonglu/digital_cell_course), a genome-scale metabolic model of Saccharomyces cerevisiae S288C: 6 reactions and 5 genes.

reaction | equation | compartment | EC | gene rule | PMID
(R,R)-butanediol dehydrogenase | (R,R)-2,3-butanediol + NAD ⇌ (R)-acetoin + H+ + NADH | cytoplasm | 1.1.1.4 | BDH1 | -
acetaldehyde condensation | 2 acetaldehyde → (R)-acetoin | cytoplasm | 4.1.1.-, 4.1.1.1, 4.1.1.43, 4.1.1.74 | PDC6 or PDC1 or PDC5 | 12902239
(R)-Acetoin:NAD+ oxidoreductase | H+ + NADH + diacetyl → (R)-acetoin + NAD | cytoplasm | 1.1.1.303 | BDH2 | -
Probable diacetyl reductase [(R)-acetoin forming] 2 (EC 1.1.1.303) | NAD [nucleus] + (R)-acetoin [nucleus] ⇌ H+ [cytoplasm] + diacetyl [nucleus] + NADH [nucleus] | several | 1.1.1.303 | BDH2 | -
Acetoacetate:CoA ligase (AMP-forming) | ATP + CoA + acetoacetate → acetoacetyl-CoA + AMP + diphosphate | cytoplasm | 6.2.1.16 | - | -
meso-2,3-butanediol dehydrogenase | NAD + meso-2,3-butanediol ⇌ H+ + NADH + acetoin | cytoplasm | 1.1.1.- | BDH2 or BDH1 | -

Subsystem: Butanoate metabolism